SRR9219960.asm1 (Gibbons-Lab/2021_microbiome_course_data): Pyrimidine metabolism
Organism: an organism or community that the file does not name
8 reactions and 6 genes.
The model file names no subsystems; reactions are grouped by the subsystem or pathway that their identifiers have in BiGG, VMH, KEGG or MetaCyc, so a group may be only a fragment of its pathway.

reaction | equation | compartment | EC | gene rule | PMID
DCMP deaminase | DCMP + H2O + H+ -> DUMP + Ammonium | cytosol | 3.5.4.12 | k141_178_34 | -
Dihydropyrimidinase | 5,6-dihydrouracil + H2O -> N-Carbamoyl-beta-alanine + H+ | cytosol | 3.5.2.2 | k141_19_87 | -
Pyrimidine-nucleoside phosphorylase (cytosine) | Cytosine + Alpha-D-Ribose 1-phosphate <-> Cytidine + Phosphate | cytosol | 2.4.2.2 | k141_197_27 | -
ITP:cytidine 5'-phosphotransferase | Cytidine + ITP -> CMP + H+ + IDP | cytosol | 2.7.1.48 | k141_72_18 | -
Pyruvate kinase(5) | H+ + IDP + Phosphoenolpyruvate -> ITP + Pyruvate | cytosol | 2.7.1.40 | k141_28_1 | -
Uridine kinase (ITP:Uridine) | ITP + Uridine -> H+ + IDP + UMP | cytosol | 2.7.1.48 | k141_72_18 | -
RNTR3_2 | CTP + Reduced FMN -> DCTP + FMN C17H19N4O9P + H2O | cytosol | - | k141_123_2 | -
RNTR4_2 | Reduced FMN + UTP -> DUTP + FMN C17H19N4O9P + H2O | cytosol | - | k141_123_2 | -

Genes: k141_178_34, k141_19_87, k141_72_18, k141_28_1, k141_197_27, k141_123_2